# Metabolic pathways - Parasalinivibrio latis (part 3 of 6)
KEGG pathway plas01100
Organism: Parasalinivibrio latis (Prokaryotes > Bacteria > other Gammaproteobacteria > Parasalinivibrio)
Derived from the reference map by orthology, which does not show that the pathway is active here.
Only part of this genome's gene assignments is listed here.

## Pyrimidine deoxyribonucleotide biosynthesis, UDP => dTTP (module M00938, complete in this genome)
1) UDP <=> dUDP. dUDP + Thioredoxin disulfide + H2O <=> Thioredoxin + UDP (R02018, EC 1.17.4.1). Catalysed by ribonucleoside-diphosphate reductase beta chain: nrdB (NF212_06100).
2) dUDP <=> dUTP. ATP + dUDP <=> ADP + dUTP (R02331, EC 2.7.4.6). Catalysed by nucleoside-diphosphate kinase: ndk.
3) dUTP <=> dUMP. dUTP + H2O <=> dUMP + Diphosphate (R02100, EC 3.6.1.23). Catalysed by dUTP diphosphatase: dut (NF212_15925).
4) dUMP <=> dTMP. Reaction R02101 or R06613.
5) dTMP <=> dTDP. ATP + dTMP <=> ADP + dTDP (R02094, EC 2.7.4.9). Catalysed by dTMP kinase: tmk (NF212_10630).
6) dTDP <=> dTTP. ATP + dTDP <=> ADP + dTTP (R02093, EC 2.7.4.6). Catalysed by nucleoside-diphosphate kinase: ndk.

## CMP-KDO biosynthesis, ribulose-5P => CMP-KDO (module M00063, complete in this genome)
1) D-Ribulose 5-phosphate <=> D-Arabinose 5-phosphate. D-Arabinose 5-phosphate <=> D-Ribulose 5-phosphate (R01530, EC 5.3.1.13). Catalysed by arabinose-5-phosphate isomerase: kdsD (NF212_01875).
2) D-Arabinose 5-phosphate <=> 3-Deoxy-D-manno-octulosonate 8-phosphate. 3-Deoxy-D-manno-octulosonate 8-phosphate + Orthophosphate <=> Phosphoenolpyruvate + D-Arabinose 5-phosphate + H2O (R03254, EC 2.5.1.55). Catalysed by 2-dehydro-3-deoxyphosphooctonate aldolase (KDO 8-P synthase): kdsA (NF212_04835).
3) 3-Deoxy-D-manno-octulosonate 8-phosphate <=> 3-Deoxy-D-manno-octulosonate. 3-Deoxy-D-manno-octulosonate 8-phosphate + H2O <=> 3-Deoxy-D-manno-octulosonate + Orthophosphate (R03350, EC 3.1.3.45). Catalysed by 3-deoxy-D-manno-octulosonate 8-phosphate phosphatase (KDO 8-P phosphatase): kdsC (NF212_01870).
4) 3-Deoxy-D-manno-octulosonate <=> CMP-3-deoxy-D-manno-octulosonate. CTP + 3-Deoxy-D-manno-octulosonate <=> Diphosphate + CMP-3-deoxy-D-manno-octulosonate (R03351, EC 2.7.7.38). Catalysed by 3-deoxy-manno-octulosonate cytidylyltransferase (CMP-KDO synthetase): kdsB (NF212_07680).

## ADP-LDmanHep biosynthesis, sedoheptulose-7P => ADP-LDmanHep (module M00064, complete in this genome)
1) Sedoheptulose 7-phosphate <=> D-glycero-beta-D-manno-Heptose 7-phosphate. Reaction R05645.
2) D-glycero-beta-D-manno-Heptose 7-phosphate <=> D-glycero-beta-D-manno-Heptose 1,7-bisphosphate. ATP + D-glycero-beta-D-manno-Heptose 7-phosphate <=> ADP + D-glycero-beta-D-manno-Heptose 1,7-bisphosphate (R05646, EC 2.7.1.167). Catalysed by D-beta-D-heptose 7-phosphate kinase / D-beta-D-heptose 1-phosphate adenosyltransferase: hldE (NF212_14855).
3) D-glycero-beta-D-manno-Heptose 1,7-bisphosphate <=> D-glycero-beta-D-manno-Heptose 1-phosphate. D-glycero-beta-D-manno-Heptose 1,7-bisphosphate + H2O <=> D-glycero-beta-D-manno-Heptose 1-phosphate + Orthophosphate (R05647, EC 3.1.3.82). Catalysed by D-glycero-D-manno-heptose 1,7-bisphosphate phosphatase: gmhB (NF212_13570).
4) D-glycero-beta-D-manno-Heptose 1-phosphate <=> ADP-D-glycero-beta-D-manno-heptose. ATP + D-glycero-beta-D-manno-Heptose 1-phosphate <=> Diphosphate + ADP-D-glycero-beta-D-manno-heptose (R05644, EC 2.7.7.70). Catalysed by D-beta-D-heptose 7-phosphate kinase / D-beta-D-heptose 1-phosphate adenosyltransferase: hldE.
5) ADP-D-glycero-beta-D-manno-heptose <=> ADP-L-glycero-beta-D-manno-heptose (R05176, EC 5.1.3.20). Catalysed by ADP-L-glycero-D-manno-heptose 6-epimerase: rfaD (NF212_15745).

## Leucine biosynthesis, 2-oxoisovalerate => 2-oxoisocaproate (module M00432, complete in this genome)
1) 3-Methyl-2-oxobutanoic acid + Acetyl-CoA <=> alpha-Isopropylmalate. alpha-Isopropylmalate + CoA <=> Acetyl-CoA + 3-Methyl-2-oxobutanoic acid + H2O (R01213, EC 2.3.3.13). Catalysed by 2-isopropylmalate synthase: leuA (NF212_15160).
2) alpha-Isopropylmalate => (2R,3S)-3-Isopropylmalate. alpha-Isopropylmalate <=> 2-Isopropylmaleate + H2O (R03968, EC 4.2.1.33). Catalysed by 3-isopropylmalate/(R)-2-methylmalate dehydratase large subunit: leuC (NF212_15170); 3-isopropylmalate/(R)-2-methylmalate dehydratase small subunit: leuD (NF212_15175). Then: (2R,3S)-3-Isopropylmalate <=> 2-Isopropylmaleate + H2O (R04001, EC 4.2.1.33). Catalysed by 3-isopropylmalate/(R)-2-methylmalate dehydratase large subunit: leuC; 3-isopropylmalate/(R)-2-methylmalate dehydratase small subunit: leuD.
3) (2R,3S)-3-Isopropylmalate <=> 4-Methyl-2-oxopentanoate. (2R,3S)-3-Isopropylmalate + NAD+ <=> (2S)-2-Isopropyl-3-oxosuccinate + NADH + H+ (R04426, EC 1.1.1.85). Catalysed by 3-isopropylmalate dehydrogenase: leuB (NF212_15165). Then: 4-Methyl-2-oxopentanoate + CO2 <=> (2S)-2-Isopropyl-3-oxosuccinate (R01652). Non-enzymatic.

## Glycogen biosynthesis, glucose-1P => glycogen/starch (module M00854, complete in this genome)
1) D-Glucose 1-phosphate <=> UDP-glucose. UTP + D-Glucose 1-phosphate <=> Diphosphate + UDP-glucose (R00289, EC 2.7.7.9). Catalysed by UTP--glucose-1-phosphate uridylyltransferase: galU (NF212_01675), galU (NF212_12700).
2) UDP-glucose <=> Amylose. Reaction R00292.
3) From the substrate of step 1: D-Glucose 1-phosphate <=> ADP-glucose. ATP + D-Glucose 1-phosphate <=> Diphosphate + ADP-glucose (R00948, EC 2.7.7.27). Catalysed by glucose-1-phosphate adenylyltransferase: glgC (NF212_24025).
4) ADP-glucose <=> Amylose. ADP-glucose + Amylose <=> ADP + Amylose (R02421, EC 2.4.1.21). Catalysed by starch synthase: glgA (NF212_24030).
5) Amylose <=> Starch (R02110, EC 2.4.1.18). Catalysed by 1,4-alpha-glucan branching enzyme: glgB (NF212_09370), glgB (NF212_24635).

## Lipoic acid biosynthesis, plants and bacteria, octanoyl-ACP => dihydrolipoyl-E2/H (module M00881, complete in this genome)
1) Octanoyl-[acp] <=> [Lipoyl-carrier protein E2]-N6-octanoyl-L-lysine. Octanoyl-[acp] + Lipoyl-carrier protein E2 <=> [Lipoyl-carrier protein E2]-N6-octanoyl-L-lysine + Acyl-carrier protein (R12427, EC 2.3.1.181). Catalysed by lipoyl(octanoyl) transferase: lipB (NF212_04645).
2) [Lipoyl-carrier protein E2]-N6-octanoyl-L-lysine <=> Enzyme N6-(dihydrolipoyl)lysine. [Lipoyl-carrier protein E2]-N6-octanoyl-L-lysine + [Fe-S] cluster scaffold protein carrying a [4Fe-4S]2+ cluster + 2 S-Adenosyl-L-methionine + 2 Reduced [2Fe-2S] ferredoxin + 8 H+ <=> Enzyme N6-(dihydrolipoyl)lysine + [Fe-S] cluster scaffold protein + 2 Hydrogen sulfide + 4 Fe2+ + 2 L-Methionine + 2 5'-Deoxyadenosine + 2 Oxidized [2Fe-2S] ferredoxin (R12423, EC 2.8.1.8). Catalysed by lipoyl synthase: lipA (NF212_04640).
3) From the substrate of step 1: Octanoyl-[acp] <=> [Glycine cleavage system H]-N6-octanoyl-L-lysine. Octanoyl-[acp] + Glycine cleavage system H <=> [Glycine cleavage system H]-N6-octanoyl-L-lysine + Acyl-carrier protein (R12428, EC 2.3.1.181). Catalysed by lipoyl(octanoyl) transferase: lipB.
4) [Glycine cleavage system H]-N6-octanoyl-L-lysine <=> Dihydrolipoylprotein. [Glycine cleavage system H]-N6-octanoyl-L-lysine + [Fe-S] cluster scaffold protein carrying a [4Fe-4S]2+ cluster + 2 S-Adenosyl-L-methionine + 2 Reduced [2Fe-2S] ferredoxin + 8 H+ <=> Dihydrolipoylprotein + [Fe-S] cluster scaffold protein + 2 Hydrogen sulfide + 4 Fe2+ + 2 L-Methionine + 2 5'-Deoxyadenosine + 2 Oxidized [2Fe-2S] ferredoxin (R12424, EC 2.8.1.8). Catalysed by lipoyl synthase: lipA.

## CMP-8eLeg5Ac7Ac biosynthesis, UDP-GlcNAc => CMP-8eLeg5Ac7Ac (module M01008, complete in this genome)
1) UDP-N-acetyl-alpha-D-glucosamine <=> UDP-2-acetamido-2,6-dideoxy-beta-L-arabino-hexos-4-ulose. UDP-N-acetyl-alpha-D-glucosamine <=> UDP-2-acetamido-2,6-dideoxy-beta-L-arabino-hexos-4-ulose + H2O (R09697, EC 4.2.1.115). Catalysed by UDP-N-acetylglucosamine 4,6-dehydratase: pseB (NF212_15780).
2) UDP-2-acetamido-2,6-dideoxy-beta-L-arabino-hexos-4-ulose <=> UDP-4-amino-4,6-dideoxy-N-acetyl-beta-L-idosamine. Reaction R12606.
3) UDP-4-amino-4,6-dideoxy-N-acetyl-beta-L-idosamine <=> UDP-2,4-diacetamido-2,4,6-trideoxy-beta-L-idose. Reaction R12561.
4) UDP-2,4-diacetamido-2,4,6-trideoxy-beta-L-idose <=> UDP-2,4-diacetamido-2,4,6-trideoxy-beta-L-gulose (R12563, EC 5.1.3.-). Catalysed by UDP-2,4-diacetamido-2,4,6-trideoxy-beta-L-idose 2-epimerase: neuC (NF212_15835).
5) UDP-2,4-diacetamido-2,4,6-trideoxy-beta-L-gulose <=> 2,4-Diacetamido-2,4,6-trideoxy-beta-L-gulose. UDP-2,4-diacetamido-2,4,6-trideoxy-beta-L-gulose + H2O <=> 2,4-Diacetamido-2,4,6-trideoxy-beta-L-gulose + UDP (R12564, EC 3.6.1.-). Catalysed by UDP-2,4-diacetamido-2,4,6-trideoxy-beta-L-gulopyranose hydrolase / UDP-2-acetamido-4-(D-alanylamino)-2,4,6-trideoxy-alpha-D-mannopyranose hydrolase: NF212_15820.
6) 2,4-Diacetamido-2,4,6-trideoxy-beta-L-gulose <=> 5,7-Diacetamido-3,5,7,9-tetradeoxy-L-glycero-D-galacto-non-2-ulosonic acid. 2,4-Diacetamido-2,4,6-trideoxy-beta-L-gulose + Phosphoenolpyruvate + H2O <=> 5,7-Diacetamido-3,5,7,9-tetradeoxy-L-glycero-D-galacto-non-2-ulosonic acid + Orthophosphate (R12565, EC 2.5.1.-). Catalysed by 2,4-diacetamido-2,4,6-trideoxy-beta-L-gulose transferase: neuB (NF212_15830).
7) 5,7-Diacetamido-3,5,7,9-tetradeoxy-L-glycero-D-galacto-non-2-ulosonic acid <=> CMP-5,7-diacetamido-3,5,7,9-tetradeoxy-L-glycero-D-galacto-non-2-ulosonic acid. Reaction R12568.

## Phenylalanine biosynthesis, chorismate => phenylpyruvate => phenylalanine (module M00024, complete in this genome)
1) Chorismate <=> Prephenate (R01715, EC 5.4.99.5). Catalysed by chorismate mutase / prephenate dehydratase: pheA (NF212_03425); chorismate mutase / prephenate dehydrogenase: tyrA (NF212_03420).
2) Prephenate <=> Phenylpyruvate. Prephenate <=> Phenylpyruvate + H2O + CO2 (R01373, EC 4.2.1.51). Catalysed by chorismate mutase / prephenate dehydratase: pheA.
3) Phenylpyruvate <=> L-Phenylalanine. L-Phenylalanine + 2-Oxoglutarate <=> Phenylpyruvate + L-Glutamate (R00694, EC 2.6.1.57, 2.6.1.9). Catalysed by histidinol-phosphate aminotransferase: hisC; aromatic-amino-acid transaminase: NF212_07500.

## Tyrosine biosynthesis, chorismate => HPP => tyrosine (module M00025, complete in this genome)
1) Chorismate <=> Prephenate. Reaction R01715 (pheA, tyrA), as in step 1 of module M00024.
2) Prephenate <=> 3-(4-Hydroxyphenyl)pyruvate. Prephenate + NAD+ <=> 3-(4-Hydroxyphenyl)pyruvate + CO2 + NADH + H+ (R01728, EC 1.3.1.12). Catalysed by chorismate mutase / prephenate dehydrogenase: tyrA.
3) 3-(4-Hydroxyphenyl)pyruvate <=> L-Tyrosine. L-Tyrosine + 2-Oxoglutarate <=> 3-(4-Hydroxyphenyl)pyruvate + L-Glutamate (R00734, EC 2.6.1.57, 2.6.1.9). Catalysed by histidinol-phosphate aminotransferase: hisC; aromatic-amino-acid transaminase: NF212_07500.

## Adenine ribonucleotide biosynthesis, IMP => ADP,ATP (module M00049, complete in this genome)
1) IMP <=> N6-(1,2-Dicarboxyethyl)-AMP. Reaction R01135.
2) N6-(1,2-Dicarboxyethyl)-AMP <=> AMP. N6-(1,2-Dicarboxyethyl)-AMP <=> Fumarate + AMP (R01083, EC 4.3.2.2). Catalysed by adenylosuccinate lyase: purB.
3) AMP <=> ADP. ATP + AMP <=> 2 ADP (R00127, EC 2.7.4.3). Catalysed by adenylate kinase: adk (NF212_12135).
4) ADP <=> ATP. ATP + NDP <=> ADP + Nucleoside triphosphate (R00331, EC 2.7.4.6). Catalysed by nucleoside-diphosphate kinase: ndk.

## Coenzyme A biosynthesis, pantothenate => CoA (module M00120, complete in this genome)
1) Pantothenate <=> D-4'-Phosphopantothenate. ATP + Pantothenate <=> ADP + D-4'-Phosphopantothenate (R03018, EC 2.7.1.33). Catalysed by type I pantothenate kinase: coaA (NF212_16335).
2) D-4'-Phosphopantothenate <=> (R)-4'-Phosphopantothenoyl-L-cysteine. Reaction R04230 or R04231.
3) (R)-4'-Phosphopantothenoyl-L-cysteine <=> Pantetheine 4'-phosphate. Reaction R03269.
4) Pantetheine 4'-phosphate <=> Dephospho-CoA. ATP + Pantetheine 4'-phosphate <=> Diphosphate + Dephospho-CoA (R03035, EC 2.7.7.3). Catalysed by pantetheine-phosphate adenylyltransferase: coaD (NF212_15880).
5) Dephospho-CoA <=> CoA. ATP + Dephospho-CoA <=> ADP + CoA (R00130, EC 2.7.1.24). Catalysed by dephospho-CoA kinase: coaE (NF212_02110).

## Assimilatory sulfate reduction, sulfate => H2S (module M00176, complete in this genome)
1) Sulfate <=> Adenylyl sulfate. ATP + Sulfate <=> Diphosphate + Adenylyl sulfate (R00529, EC 2.7.7.4). Catalysed by sulfate adenylyltransferase subunit 1: cysN (NF212_15400); sulfate adenylyltransferase subunit 2: cysD (NF212_15405).
2) Adenylyl sulfate <=> 3'-Phosphoadenylyl sulfate. ATP + Adenylyl sulfate <=> ADP + 3'-Phosphoadenylyl sulfate (R00509, EC 2.7.1.25). Catalysed by adenylylsulfate kinase: cysC (NF212_15390).
3) 3'-Phosphoadenylyl sulfate <=> Sulfite. Reaction R02021.
4) Sulfite <=> Hydrogen sulfide. Hydrogen sulfide + 3 NADP+ + 3 H2O <=> Sulfite + 3 NADPH + 3 H+ (R00858, EC 1.8.1.2). Catalysed by sulfite reductase (NADPH) hemoprotein beta-component: cysI (NF212_15445).

## Betaine biosynthesis, choline => betaine (module M00555, complete in this genome)
1) Choline <=> Betaine aldehyde. Choline + Acceptor <=> Betaine aldehyde + Reduced acceptor (R01025, EC 1.1.99.1). Catalysed by choline dehydrogenase: betA (NF212_23145).
2) Betaine aldehyde <=> Betaine. Betaine aldehyde + NAD+ + H2O <=> Betaine + NADH + 2 H+ (R02565, EC 1.2.1.8). Catalysed by betaine-aldehyde dehydrogenase: betB (NF212_23150). Alternatively: Betaine aldehyde + NADP+ + H2O <=> Betaine + NADPH + 2 H+ (R02566, EC 1.2.1.8). Catalysed by betaine-aldehyde dehydrogenase: betB.

## Galactose degradation, Leloir pathway, galactose => alpha-D-glucose-1P (module M00632, complete in this genome)
1) D-Galactose <=> alpha-D-Galactose (R10619, EC 5.1.3.3). Catalysed by aldose 1-epimerase: galM (NF212_19950).
2) alpha-D-Galactose <=> alpha-D-Galactose 1-phosphate. ATP + alpha-D-Galactose <=> ADP + alpha-D-Galactose 1-phosphate (R01092, EC 2.7.1.6). Catalysed by galactokinase: galK (NF212_19955).
3) alpha-D-Galactose 1-phosphate + UDP-glucose <=> UDP-alpha-D-galactose + D-Glucose 1-phosphate. Reaction R00955.
4) UDP-alpha-D-galactose <=> UDP-glucose. UDP-glucose <=> UDP-alpha-D-galactose (R00291, EC 5.1.3.2). Catalysed by UDP-glucose 4-epimerase: galE (NF212_19965), galE (NF212_24040).

## Betaine degradation, bacteria, betaine => pyruvate (module M00975, complete in this genome)
1) Betaine <=> N,N-Dimethylglycine. Reaction R13016.
2) N,N-Dimethylglycine <=> Sarcosine. Reaction R01564 or R01565 or R13028.
3) Sarcosine <=> Glycine. Sarcosine + H2O + Oxygen <=> Glycine + Formaldehyde + Hydrogen peroxide (R00610, EC 1.5.3.1). Catalysed by sarcosine oxidase, subunit alpha: NF212_24275; sarcosine oxidase, subunit gamma: soxG (NF212_24280). Alternatively: Sarcosine + Tetrahydrofolate + Oxygen <=> Glycine + 5,10-Methylenetetrahydrofolate + Hydrogen peroxide (R12967, EC 1.5.3.24). Catalysed by sarcosine oxidase, subunit alpha: NF212_24275; sarcosine oxidase, subunit gamma: soxG.
4) Glycine <=> L-Serine. Reaction R00945.
5) L-Serine <=> Pyruvate. L-Serine <=> Pyruvate + Ammonia (R00220, EC 4.3.1.19). Catalysed by threonine dehydratase: eutB (NF212_08740), ilvA (NF212_17050).

## Ectoine degradation, ectoine => aspartate (module M00919, complete in this genome)
1) Ectoine <=> N(alpha)-Acetyl-L-2,4-diaminobutyrate. Ectoine + H2O <=> N(alpha)-Acetyl-L-2,4-diaminobutyrate (R09800, EC 3.5.4.44). Catalysed by ectoine hydrolase: doeA (NF212_08710).
2) N(alpha)-Acetyl-L-2,4-diaminobutyrate <=> L-2,4-Diaminobutanoate. N(alpha)-Acetyl-L-2,4-diaminobutyrate + H2O <=> L-2,4-Diaminobutanoate + Acetate (R09801, EC 3.5.1.125). Catalysed by N2-acetyl-L-2,4-diaminobutanoate deacetylase: doeB (NF212_08715).
3) L-2,4-Diaminobutanoate <=> L-Aspartate 4-semialdehyde. Reaction R06977 (ectB), as in step 3 of module M00033.
4) L-Aspartate 4-semialdehyde <=> L-Aspartate. Reaction R09805.

## C10-C20 isoprenoid biosynthesis, bacteria (module M00364, complete in this genome)
1) Dimethylallyl diphosphate + Isopentenyl diphosphate <=> Geranyl diphosphate. Dimethylallyl diphosphate + Isopentenyl diphosphate <=> Diphosphate + Geranyl diphosphate (R01658, EC 2.5.1.1). Catalysed by farnesyl diphosphate synthase: ispA (NF212_04375).
2) Geranyl diphosphate + Isopentenyl diphosphate <=> trans,trans-Farnesyl diphosphate. Geranyl diphosphate + Isopentenyl diphosphate <=> Diphosphate + trans,trans-Farnesyl diphosphate (R02003, EC 2.5.1.10). Catalysed by farnesyl diphosphate synthase: ispA.
3) trans,trans-Farnesyl diphosphate + Isopentenyl diphosphate <=> Geranylgeranyl diphosphate. Reaction R02061.

## Polyamine biosynthesis, arginine => ornithine => putrescine (module M00134, complete in this genome)
1) L-Arginine <=> L-Ornithine. L-Arginine + H2O <=> L-Ornithine + Urea (R00551, EC 3.5.3.1). Catalysed by arginase: rocF (NF212_07175).
2) L-Ornithine <=> Putrescine. L-Ornithine <=> Putrescine + CO2 (R00670, EC 4.1.1.17). Catalysed by ornithine decarboxylase: speF (NF212_20670).

## Glutathione biosynthesis, glutamate => glutathione (module M00118, complete in this genome)
1) L-Glutamate <=> gamma-L-Glutamyl-L-cysteine. ATP + L-Glutamate + L-Cysteine <=> ADP + Orthophosphate + gamma-L-Glutamyl-L-cysteine (R00894, EC 6.3.2.2). Catalysed by glutamate---cysteine ligase: gshA (NF212_03030).
2) gamma-L-Glutamyl-L-cysteine <=> Glutathione. ATP + gamma-L-Glutamyl-L-cysteine + Glycine <=> ADP + Orthophosphate + Glutathione (R00497, EC 6.3.2.3). Catalysed by glutathione synthase: gshB (NF212_02530), gshB (NF212_23660).

## Proline biosynthesis, glutamate => proline (module M00015, complete in this genome)
1) L-Glutamate <=> L-Glutamyl 5-phosphate. ATP + L-Glutamate <=> ADP + L-Glutamyl 5-phosphate (R00239, EC 2.7.2.11). Catalysed by glutamate 5-kinase: proB (NF212_04595).
2) L-Glutamyl 5-phosphate <=> L-Glutamate 5-semialdehyde. Reaction R03313.
3) L-Glutamate 5-semialdehyde <=> (S)-1-Pyrroline-5-carboxylate. L-Glutamate 5-semialdehyde <=> (S)-1-Pyrroline-5-carboxylate + H2O (R03314). Non-enzymatic.
4) (S)-1-Pyrroline-5-carboxylate <=> L-Proline. L-Proline + NADP+ <=> (S)-1-Pyrroline-5-carboxylate + NADPH + H+ (R01251, EC 1.5.1.2). Catalysed by pyrroline-5-carboxylate reductase: proC (NF212_02490).

## Phosphatidylethanolamine (PE) biosynthesis, PA => PS => PE (module M00093, complete in this genome)
1) Phosphatidate <=> CDP-diacylglycerol. Reaction R01799.
2) CDP-diacylglycerol <=> Phosphatidylserine. CDP-diacylglycerol + L-Serine <=> CMP + Phosphatidylserine (R01800, EC 2.7.8.8). Catalysed by CDP-diacylglycerol---serine O-phosphatidyltransferase: pssA (NF212_16355).
3) Phosphatidylserine <=> Phosphatidylethanolamine. Phosphatidylserine <=> Phosphatidylethanolamine + CO2 (R02055, EC 4.1.1.65). Catalysed by phosphatidylserine decarboxylase: asd (NF212_01480).

## Glycogen degradation, glycogen => glucose-6P (module M00855, complete in this genome)
1) Starch <=> D-Glucose 1-phosphate. Starch + Orthophosphate <=> Amylose + D-Glucose 1-phosphate (R02111, EC 2.4.1.1). Catalysed by 4-alpha-glucanotransferase: malQ (NF212_09365), malQ (NF212_24640); pullulanase: pulA (NF212_09680).
2) D-Glucose 1-phosphate <=> D-Glucose 6-phosphate (R08639, EC 5.4.2.2). Catalysed by phosphoglucomutase: pgm (NF212_12050).

## dTDP-L-Rha biosynthesis, Glc-1P => dTDP-L-Rha (module M00793, complete in this genome)
1) D-Glucose 1-phosphate <=> dTDP-glucose. Reaction R02328.
2) dTDP-glucose <=> dTDP-4-oxo-6-deoxy-D-glucose. dTDP-glucose <=> dTDP-4-oxo-6-deoxy-D-glucose + H2O (R06513, EC 4.2.1.46). Catalysed by dTDP-glucose 4,6-dehydratase: rfbB (NF212_12630).
3) dTDP-4-oxo-6-deoxy-D-glucose <=> dTDP-4-dehydro-beta-L-rhamnose. Reaction R06514.
4) dTDP-4-dehydro-beta-L-rhamnose <=> dTDP-L-rhamnose. dTDP-L-rhamnose + NADP+ <=> dTDP-4-dehydro-beta-L-rhamnose + NADPH + H+ (R02777, EC 1.1.1.133). Catalysed by dTDP-4-dehydrorhamnose reductase: rfbD (NF212_12620).

## Proline degradation, proline => glutamate (module M00970, complete in this genome)
1) L-Proline <=> (S)-1-Pyrroline-5-carboxylate. L-Proline + Quinone <=> (S)-1-Pyrroline-5-carboxylate + Hydroquinone (R01253, EC 1.5.5.2). Catalysed by RHH-type transcriptional regulator, proline utilization regulon repressor / proline dehydrogenase / delta 1-pyrroline-5-carboxylate dehydrogenase: putA (NF212_20185).
2) (S)-1-Pyrroline-5-carboxylate <=> L-Glutamate 5-semialdehyde. L-Glutamate 5-semialdehyde <=> (S)-1-Pyrroline-5-carboxylate + H2O (R03314). Non-enzymatic.
3) L-Glutamate 5-semialdehyde <=> L-Glutamate. L-Glutamate 5-semialdehyde + NADP+ + H2O <=> L-Glutamate + NADPH + H+ (R13148, EC 1.2.1.88). Catalysed by RHH-type transcriptional regulator, proline utilization regulon repressor / proline dehydrogenase / delta 1-pyrroline-5-carboxylate dehydrogenase: putA.

## Dimethylsulfoniopropionate (DMSP) degradation, cleavage pathway, DMSP => acetyl-CoA (module M00991, complete in this genome)
1) S,S-Dimethyl-beta-propiothetin <=> Dimethyl sulfide + 3-Hydroxypropanoate. Reaction R13452.
2) 3-Hydroxypropanoate <=> 3-Oxopropanoate. Reaction R13457.
3) 3-Oxopropanoate <=> Acetyl-CoA. 3-Oxopropanoate + CoA + NAD+ <=> Acetyl-CoA + CO2 + NADH + H+ (R00705, EC 1.2.1.18, 1.2.1.27). Catalysed by malonate-semialdehyde dehydrogenase (acetylating) / methylmalonate-semialdehyde dehydrogenase: NF212_11180. Alternatively: 3-Oxopropanoate + CoA + NADP+ <=> Acetyl-CoA + CO2 + NADPH + H+ (R00706, EC 1.2.1.18). Catalysed by malonate-semialdehyde dehydrogenase (acetylating) / methylmalonate-semialdehyde dehydrogenase: NF212_11180.

## Tetrahydrofolate biosynthesis, GTP => THF (module M00126, partly present)
1) GTP <=> Formamidopyrimidine nucleoside triphosphate. Reaction R00428 (folE), as in step 1 of module M00988.
2) Formamidopyrimidine nucleoside triphosphate <=> 2,5-Diaminopyrimidine nucleoside triphosphate. Reaction R05046 (folE), as in step 2 of module M00988.
3) 2,5-Diaminopyrimidine nucleoside triphosphate <=> 2,5-Diamino-6-(5'-triphosphoryl-3',4'-trihydroxy-2'-oxopentyl)-amino-4-oxopyrimidine. Reaction R05048 (folE), as in step 3 of module M00988.
4) 2,5-Diamino-6-(5'-triphosphoryl-3',4'-trihydroxy-2'-oxopentyl)-amino-4-oxopyrimidine <=> 7,8-Dihydroneopterin 3'-triphosphate. Reaction R04639 (folE), as in step 4 of module M00988.
5) 7,8-Dihydroneopterin 3'-triphosphate <=> Dihydroneopterin phosphate. Reaction R04638.
6) Dihydroneopterin phosphate <=> 7,8-Dihydroneopterin. Reaction R04621.
7) 7,8-Dihydroneopterin <=> 6-(Hydroxymethyl)-7,8-dihydropterin. 7,8-Dihydroneopterin <=> Glycolaldehyde + 6-(Hydroxymethyl)-7,8-dihydropterin (R03504, EC 4.1.2.25). Catalysed by 7,8-dihydroneopterin aldolase/epimerase/oxygenase: folB (NF212_14935).
8) 6-(Hydroxymethyl)-7,8-dihydropterin <=> 6-Hydroxymethyl-7,8-dihydropterin diphosphate. ATP + 6-(Hydroxymethyl)-7,8-dihydropterin <=> AMP + 6-Hydroxymethyl-7,8-dihydropterin diphosphate (R03503, EC 2.7.6.3). Catalysed by 2-amino-4-hydroxy-6-hydroxymethyldihydropteridine diphosphokinase: folK (NF212_02285), folK (NF212_14930).
9) From the product of step 7: 6-(Hydroxymethyl)-7,8-dihydropterin <=> Dihydropteroate. 6-(Hydroxymethyl)-7,8-dihydropterin + 4-Aminobenzoate <=> Dihydropteroate + H2O (R03066, EC 2.5.1.15). Catalysed by dihydropteroate synthase: folP (NF212_14220).
10) From the product of step 8: 6-Hydroxymethyl-7,8-dihydropterin diphosphate <=> Dihydropteroate. 6-Hydroxymethyl-7,8-dihydropterin diphosphate + 4-Aminobenzoate <=> Diphosphate + Dihydropteroate (R03067, EC 2.5.1.15). Catalysed by dihydropteroate synthase: folP.
11) Dihydropteroate <=> Dihydrofolate. Reaction R02237.
12) Dihydrofolate <=> Tetrahydrofolate. Tetrahydrofolate + NAD+ <=> Dihydrofolate + NADH + H+ (R00936, EC 1.5.1.3). Catalysed by dihydrofolate reductase: folA (NF212_15270); dihydromonapterin reductase / dihydrofolate reductase: folM (NF212_24810). Alternatively: Tetrahydrofolate + NADP+ <=> Dihydrofolate + NADPH + H+ (R00939, EC 1.5.1.3). Catalysed by dihydrofolate reductase: folA; dihydromonapterin reductase / dihydrofolate reductase: folM.

## Glycolysis (Embden-Meyerhof pathway), glucose => pyruvate (module M00001, partly present)
1) alpha-D-Glucose <=> alpha-D-Glucose 6-phosphate. Reaction R01786 or R02189 or R09085.
2) alpha-D-Glucose 6-phosphate <=> D-Fructose 6-phosphate. Reaction R13199 (pgi), as in step 9 of module M00004.
3) D-Fructose 6-phosphate <=> D-Fructose 1,6-bisphosphate. ATP + D-Fructose 6-phosphate <=> ADP + D-Fructose 1,6-bisphosphate (R00756, EC 2.7.1.11). Catalysed by 6-phosphofructokinase 1: pfkA (NF212_00835).
4) D-Fructose 1,6-bisphosphate <=> Glycerone phosphate + D-Glyceraldehyde 3-phosphate. Reaction R01068 (fbaA), as in step 7 of module M00003.
5) Glycerone phosphate <=> D-Glyceraldehyde 3-phosphate. Reaction R01015 (tpiA), as in step 6 of module M00003.
6) D-Glyceraldehyde 3-phosphate <=> 3-Phospho-D-glyceroyl phosphate. Reaction R01061 (NF212_08470), as in step 5 of module M00003.
7) 3-Phospho-D-glyceroyl phosphate <=> 3-Phospho-D-glycerate. Reaction R01512 (NF212_02570), as in step 4 of module M00003.
8) 3-Phospho-D-glycerate <=> 2-Phospho-D-glycerate. Reaction R01518 (gpmM), as in step 3 of module M00003.
9) 2-Phospho-D-glycerate <=> Phosphoenolpyruvate. Reaction R00658 (eno), as in step 2 of module M00003.
10) Phosphoenolpyruvate <=> Pyruvate. ATP + Pyruvate <=> ADP + Phosphoenolpyruvate (R00200, EC 2.7.1.40). Catalysed by pyruvate kinase: pyk (NF212_06250), pykF (NF212_15115).

## Deoxyribonucleotide biosynthesis, ADP/GDP/CDP/UDP => dATP/dGTP/dCTP/dUTP (module M00053, partly present)
1) ADP <=> dADP. dADP + Thioredoxin disulfide + H2O <=> Thioredoxin + ADP (R02017, EC 1.17.4.1). Catalysed by ribonucleoside-diphosphate reductase beta chain: nrdB.
2) dADP <=> dATP. ATP + dADP <=> ADP + dATP (R01137, EC 2.7.4.6). Catalysed by nucleoside-diphosphate kinase: ndk.
3) New starting compound: GDP <=> dGDP. dGDP + Thioredoxin disulfide + H2O <=> GDP + Thioredoxin (R02019, EC 1.17.4.1). Catalysed by ribonucleoside-diphosphate reductase beta chain: nrdB.
4) dGDP <=> dGTP. ATP + dGDP <=> ADP + dGTP (R01857, EC 2.7.4.6). Catalysed by nucleoside-diphosphate kinase: ndk.
5) New starting compound: CDP <=> dCDP. dCDP + Thioredoxin disulfide + H2O <=> Thioredoxin + CDP (R02024, EC 1.17.4.1). Catalysed by ribonucleoside-diphosphate reductase beta chain: nrdB.
6) dCDP <=> dCTP. ATP + dCDP <=> ADP + dCTP (R02326, EC 2.7.4.6). Catalysed by nucleoside-diphosphate kinase: ndk.
7) New starting compound: UDP <=> dUDP. Reaction R02018 (nrdB), as in step 1 of module M00938.
8) dUDP <=> dUTP. Reaction R02331 (ndk), as in step 2 of module M00938.

## Methionine biosynthesis, aspartate => homoserine => methionine (module M00017, partly present)
1) L-Aspartate <=> 4-Phospho-L-aspartate. Reaction R00480 (NF212_23570, thrA), as in step 1 of module M00016.
2) 4-Phospho-L-aspartate <=> L-Aspartate 4-semialdehyde. Reaction R02291 (NF212_12825), as in step 2 of module M00016.
3) L-Aspartate 4-semialdehyde <=> L-Homoserine. Reaction R01773 (thrA), as in step 3 of module M00018. Alternatively: Reaction R01775 (thrA), as in step 3 of module M00018.
4) L-Homoserine <=> O-Succinyl-L-homoserine. Succinyl-CoA + L-Homoserine <=> CoA + O-Succinyl-L-homoserine (R01777, EC 2.3.1.46). Catalysed by homoserine O-succinyltransferase/O-acetyltransferase: metA (NF212_15505).
5) O-Succinyl-L-homoserine <=> L-Cystathionine. Reaction R03260.
6) From the product of step 3: L-Homoserine <=> O-Phospho-L-homoserine. Reaction R01771 (thrB), as in step 4 of module M00018.
7) O-Phospho-L-homoserine <=> L-Cystathionine. Reaction R13363.
8) L-Cystathionine <=> L-Homocysteine. Reaction R01286.
9) L-Homocysteine <=> L-Methionine. 5-Methyltetrahydrofolate + L-Homocysteine <=> Tetrahydrofolate + L-Methionine (R00946, EC 2.1.1.13). Catalysed by 5-methyltetrahydrofolate--homocysteine methyltransferase: metH (NF212_15495). Alternatively: 5-Methyltetrahydropteroyltri-L-glutamate + L-Homocysteine <=> Tetrahydropteroyltri-L-glutamate + L-Methionine (R04405, EC 2.1.1.14). Catalysed by 5-methyltetrahydropteroyltriglutamate--homocysteine methyltransferase: metE (NF212_07440).

## Reductive citrate cycle (Arnon-Buchanan cycle) (module M00173, partly present)
1) Acetyl-CoA <=> Pyruvate. Reaction R01196 or R10866.
2) Pyruvate <=> Phosphoenolpyruvate. Reaction R00199 or R00206.
3) Phosphoenolpyruvate <=> Oxaloacetate. Orthophosphate + Oxaloacetate <=> H2O + Phosphoenolpyruvate + CO2 (R00345, EC 4.1.1.31). Catalysed by phosphoenolpyruvate carboxylase: ppc (NF212_00985).
4) Oxaloacetate <=> (S)-Malate. Reaction R00342 (mdh), as in step 6 of module M00012.
5) (S)-Malate <=> Fumarate. Reaction R01082 (NF212_07285), as in step 7 of module M00982.
6) Fumarate <=> Succinate. Reaction R02164 (sdhA, sdhC, sdhD, frdA, NF212_01450, frdC, frdD), as in step 6 of module M00982.
7) Succinate <=> Succinyl-CoA. ATP + Succinate + CoA <=> ADP + Orthophosphate + Succinyl-CoA (R00405, EC 6.2.1.5). Catalysed by succinyl-CoA synthetase alpha subunit: sucD (NF212_11990); succinyl-CoA synthetase beta subunit: sucC (NF212_11995).
8) Succinyl-CoA <=> 2-Oxoglutarate. Reaction R01197.
9) 2-Oxoglutarate <=> Isocitrate. Reaction R00267 (icd), as in step 3 of module M00010.
10) Isocitrate <=> cis-Aconitate. Reaction R01900 (acnB), as in step 2 of module M00010.
11) cis-Aconitate <=> Citrate. Reaction R01325 (acnB), as in step 2 of module M00010.
12) Citrate <=> (3S)-Citryl-CoA. Reaction R01322.
13) (3S)-Citryl-CoA <=> Oxaloacetate + Acetyl-CoA. Reaction R00354.

## Siroheme biosynthesis, glutamyl-tRNA => siroheme (module M00846, partly present)
1) L-Glutamyl-tRNA(Glu) <=> (S)-4-Amino-5-oxopentanoate. Reaction R04109 (hemA), as in step 2 of module M00121.
2) (S)-4-Amino-5-oxopentanoate <=> 5-Aminolevulinate. Reaction R02272 (hemL), as in step 3 of module M00121.
3) 5-Aminolevulinate <=> Porphobilinogen. Reaction R00036 (hemB), as in step 4 of module M00121.
4) Porphobilinogen <=> Hydroxymethylbilane. Reaction R00084 (hemC), as in step 5 of module M00121.
5) Hydroxymethylbilane <=> Uroporphyrinogen III. Reaction R03165.
6) Uroporphyrinogen III <=> Precorrin 2. 2 S-Adenosyl-L-methionine + Uroporphyrinogen III <=> 2 S-Adenosyl-L-homocysteine + Precorrin 2 (R03194, EC 2.1.1.107). Catalysed by uroporphyrin-III C-methyltransferase / precorrin-2 dehydrogenase / sirohydrochlorin ferrochelatase: cysG (NF212_15410); uroporphyrin-III C-methyltransferase: hemX (NF212_16740).
7) Precorrin 2 <=> Sirohydrochlorin. Precorrin 2 + NAD+ <=> Sirohydrochlorin + NADH + H+ (R03947, EC 1.3.1.76). Catalysed by uroporphyrin-III C-methyltransferase / precorrin-2 dehydrogenase / sirohydrochlorin ferrochelatase: cysG.
8) Sirohydrochlorin <=> Siroheme. Siroheme + 2 H+ <=> Fe2+ + Sirohydrochlorin (R02864, EC 4.99.1.4). Catalysed by uroporphyrin-III C-methyltransferase / precorrin-2 dehydrogenase / sirohydrochlorin ferrochelatase: cysG.

## Pimeloyl-ACP biosynthesis, BioC-BioH pathway, malonyl-ACP => pimeloyl-ACP (module M00572, partly present)
1) Malonyl-[acyl-carrier protein] <=> Malonyl-[acp] methyl ester. S-Adenosyl-L-methionine + Malonyl-[acyl-carrier protein] <=> S-Adenosyl-L-homocysteine + Malonyl-[acp] methyl ester (R09543, EC 2.1.1.197). Catalysed by malonyl-CoA O-methyltransferase: bioC (NF212_10245).
2) Malonyl-[acp] methyl ester <=> 3-Ketoglutaryl-[acp] methyl ester. Malonyl-[acp] methyl ester + Malonyl-[acyl-carrier protein] <=> 3-Ketoglutaryl-[acp] methyl ester + CO2 + Acyl-carrier protein (R10115, EC 2.3.1.179). Catalysed by 3-oxoacyl-[acyl-carrier-protein] synthase II: NF212_02740.
3) 3-Ketoglutaryl-[acp] methyl ester <=> 3-Hydroxyglutaryl-[acp] methyl ester. Reaction R10116.
4) 3-Hydroxyglutaryl-[acp] methyl ester <=> Enoylglutaryl-[acp] methyl ester. 3-Hydroxyglutaryl-[acp] methyl ester <=> Enoylglutaryl-[acp] methyl ester + H2O (R10117, EC 4.2.1.59). Catalysed by 3-hydroxyacyl-[acyl-carrier-protein] dehydratase: fabZ.
5) Enoylglutaryl-[acp] methyl ester <=> Glutaryl-[acp] methyl ester. Reaction R10118.
6) Glutaryl-[acp] methyl ester <=> 3-Ketopimeloyl-[acp] methyl ester. Glutaryl-[acp] methyl ester + Malonyl-[acyl-carrier protein] <=> 3-Ketopimeloyl-[acp] methyl ester + CO2 + Acyl-carrier protein (R10119, EC 2.3.1.179). Catalysed by 3-oxoacyl-[acyl-carrier-protein] synthase II: NF212_02740.
7) 3-Ketopimeloyl-[acp] methyl ester <=> 3-Hydroxypimeloyl-[acp] methyl ester. Reaction R10120.
8) 3-Hydroxypimeloyl-[acp] methyl ester <=> Enoylpimeloyl-[acp] methyl ester. 3-Hydroxypimeloyl-[acp] methyl ester <=> Enoylpimeloyl-[acp] methyl ester + H2O (R10121, EC 4.2.1.59). Catalysed by 3-hydroxyacyl-[acyl-carrier-protein] dehydratase: fabZ.
9) Enoylpimeloyl-[acp] methyl ester <=> Pimeloyl-[acyl-carrier protein] methyl ester. Reaction R10122.
